Reactions with no subsystem in Streptococcus thermophilus
Subsystem of Streptococcus_thermophilus_LMG18311 (SystemsBioinformatics/pub-data), a genome-scale metabolic model of Streptococcus thermophilus. It holds 103 reactions and 87 genes.

- dTDP 6 deoxy L mannose + 2 UDPglucose + 4 H2O + UDPgalactose <-> 5 H + 2 UDP + Polysaccharide units Lactis specific + UMP + dTDP in the cytosol. CPS synthase complex LLA specific, no gene assigned.
- 3.2e-05 DNA of S thermophilus + 2.4e-05 1 lysyl phosphatidyl glycerol lactis specific + 0.000172 diglucosyl 1 2 diacylglycerol + 0.248041 Polysaccharide units Lactis specific + 2.3e-05 monoglucosyl 1 2 diacylglycerol + 0.12447 peptidoglycan + 1e-05 FAD + 0.000107 Phospatidylglycerol Lactis specific + 0.0018 Nicotinamide adenine dinucleotide + 0.00018 Coenzyme A + 1e-05 5 6 7 8 Tetrahydrofolate + 0.002674 RNA biosynthesis lactis + 0.000148 Lipoteichoic acid n16 with 0 38 ala and 062 gal + 0.002332 protein for S thermophilus CNRZ1066 + 18.15 ATP + 1.8e-05 Undecaprenyl diphosphate + 0.000241 Cardiolipin lactis specific + 18.15 H2O + 1e-05 Thiamine diphosphate -> 18.15 Phosphate + 18.15 ADP + 18.15 H in the cytosol. biomass equation STU specific, no gene assigned.
- 3 Dehydroquinate <-> H2O + 3 Dehydroshikimate in the cytosol. 3 dehydroquinate dehydratase, encoded by stu0638.
- Nicotinamide adenine dinucleotide phosphate reduced + H + 3 Dehydroshikimate <-> Nicotinamide adenine dinucleotide phosphate + Shikimate in the cytosol. shikimate dehdrogenase, encoded by stu0639.
- 0.01 lipoteichoic acid n25 LPL specific + 25 UDPglucose -> 25 UDP + 25 H + 0.01 Lipoteichoic acid n25 with glucose residues LPL specific in the cytosol. Glucose lipoteichoic acid ligase, no gene assigned.
- D Galactose <-> alpha D galactose in the cytosol. aldose 1 epimerase, encoded by stu1399.
- alpha D galactose + ATP -> alpha D Galactose 1 phosphate + H + ADP in the cytosol. galactokinase, encoded by stu1402.
- 2 H + 2 Superoxide -> O2 + Hydrogen peroxide in the cytosol. superoxide dismutase, encoded by stu0720.
- Coenzyme A + apoprotein acyl carrier protein -> Acyl carrier Protein + Adenosine 3 5 bisphosphate + H in the cytosol. acyl carrier protein synthase, encoded by (stu0384 and stu1727) or stu1727.
- Acyl carrier Protein + Malonyl CoA -> Coenzyme A + Malonyl acyl carrier protein in the cytosol. Malonyl CoAacyl carrier protein S malonyltransferase, encoded by stu0386.
- Tetradecanoyl acyl carrier protein + Malonyl acyl carrier protein + H -> Acyl carrier Protein + CO2 + 3 Oxohexadecanoyl acp in the cytosol. Tetradecanoyl acyl carrier proteinmalonyl acyl carrier protein C acyltransferase, encoded by stu0388.
- 3 Oxohexadecanoyl acp + Nicotinamide adenine dinucleotide phosphate reduced + H -> 3R 3 Hydroxypalmitoyl acyl carrier protein + Nicotinamide adenine dinucleotide phosphate in the cytosol. 3R 3 Hydroxypalmitoyl acyl carrier proteinNADP oxidoreductase, encoded by stu0387.
- 3R 3 Hydroxypalmitoyl acyl carrier protein -> H2O + trans Hexadec 2 enoyl acyl carrier protein in the cytosol. 3R 3 Hydroxypalmitoyl acyl carrier protein hydro lyase, encoded by stu0390.
- H + Nicotinamide adenine dinucleotide reduced + trans Hexadec 2 enoyl acyl carrier protein -> Hexadecanoyl acyl carrier protein + Nicotinamide adenine dinucleotide in the cytosol. Hexadecanoyl acyl carrier proteinmalonyl CoA C acyltransferase, no gene assigned.
- 0.09 Tetradecanoyl acyl carrier protein + 0.005 cis Tetradec 2 enoyl acyl carrier protein + 0.44 cis Octadec 2 enoyl acyl carrier protein + 0.01 Octadecanoyl acyl carrier protein + 0.295 Hexadecanoyl acyl carrier protein + 0.03 cis Hexadec 2 enoyl acyl carrier protein + 0.13 cyclopropanoyl octadecanoyl acyl carrier protein + sn Glycerol 3 phosphate -> Acyl carrier Protein + 0.01 1 Acyl sn glycerol 3 phosphate lactis specific in the cytosol. glycerol 3 phosphate acyltransferase Lactis specific, no gene assigned.
- 0.09 Tetradecanoyl acyl carrier protein + 0.005 cis Tetradec 2 enoyl acyl carrier protein + 0.44 cis Octadec 2 enoyl acyl carrier protein + 0.01 Octadecanoyl acyl carrier protein + 0.295 Hexadecanoyl acyl carrier protein + 0.03 cis Hexadec 2 enoyl acyl carrier protein + 0.13 cyclopropanoyl octadecanoyl acyl carrier protein + 0.01 1 Acyl sn glycerol 3 phosphate lactis specific -> Acyl carrier Protein + 0.01 phosphatidic acid Lactis specific in the cytosol. 1 Acyl glycerol 3 phosphate acyltransferase lactis specific specific, encoded by stu1563.
- 0.01 phosphatidic acid Lactis specific + CTP + H <-> Diphosphate + 0.01 CDPdiacylglycerol lactis specific in the cytosol. CDP Diacylglycerol synthetase Lactis specific, encoded by stu0198.
- sn Glycerol 3 phosphate + 0.01 CDPdiacylglycerol lactis specific <-> H + 0.01 Phosphatidylglycerophosphate lactis specific + CMP in the cytosol. Phosphatidylglycerol synthase lactis specific, encoded by stu2010.
- H2O + 0.01 Phosphatidylglycerophosphate lactis specific -> Phosphate + 0.01 Phospatidylglycerol Lactis specific in the cytosol. Phosphatidylglycerol phosphate phosphatase Lactis specific, no gene assigned.
- L Lysine tRNA Lys + 0.01 Phospatidylglycerol Lactis specific -> 0.01 1 lysyl phosphatidyl glycerol lactis specific + tRNA Lys in the cytosol. lysylphosphatidyl glycerol synthetase, encoded by stu1256.
- 0.02 Phospatidylglycerol Lactis specific <-> Glycerol + 0.01 Cardiolipin lactis specific in the cytosol. Cardiolipin Synthase lactis specific, encoded by stu1305.
- 0.01 diglucosyl 1 2 diacylglycerol + 0.16 Phospatidylglycerol Lactis specific -> 0.01 Lipoteichoic acid n16 Lactis specific + 0.16 1 2 diacylglycerol lactis specific in the cytosol. Lipoteichoic acid synthase LPL specific, no gene assigned.
- 0.01 1 2 diacylglycerol lactis specific + ATP -> ADP + 0.01 phosphatidic acid Lactis specific + H in the cytosol. Diacylglycerol kinase Lactis specific, encoded by stu0618.
- H2O + 0.01 phosphatidic acid Lactis specific -> 0.01 1 2 diacylglycerol lactis specific + Phosphate in the cytosol. phosphatidic acid phosphatase, no gene assigned.
- UDPglucose + 0.01 1 2 diacylglycerol lactis specific -> UDP + H + 0.01 monoglucosyl 1 2 diacylglycerol in the cytosol. UDP glucosyltransferase monoacylglycerol, no gene assigned.
- UDPglucose + 0.01 monoglucosyl 1 2 diacylglycerol -> UDP + 0.01 diglucosyl 1 2 diacylglycerol + H in the cytosol. UDP glucosyltransferase diacylglycerol, no gene assigned.
- 2 UDPglucose + 0.01 1 2 diacylglycerol lactis specific -> 2 UDP + 0.01 diglucosyl 1 2 diacylglycerol + 2 H in the cytosol. 1 2 diacylglycerol 3 glucosyltransferase Lactis specific, encoded by stu0570 and stu0569.
- 6 D Alanine + 0.01 Lipoteichoic acid n16 Lactis specific + 6 ATP -> 6 Phosphate + 6 ADP + 0.01 Lipoteichoic acid n16 with 038 ala substitutions in the cytosol. D Alanine lipoteichoic acid ligase, encoded by stu0764 and stu0760 and stu0761 and stu0762 and stu0763.
- 9.8 UDPgalactose + 0.01 Lipoteichoic acid n16 with 038 ala substitutions -> 9.8 UDP + 9.8 H + 0.01 Lipoteichoic acid n16 with 0 38 ala and 062 gal in the cytosol. Galactose lipoteichoic acid ligase, encoded by stu0413.
- Malonyl acyl carrier protein + Hexadecanoyl acyl carrier protein + H -> Acyl carrier Protein + CO2 + 3 Oxooctadecanoyl acp in the cytosol. Hexadecanoyl acyl carrier proteinmalonyl acyl carrier protein C acyltransferase, encoded by stu0388.
- Nicotinamide adenine dinucleotide phosphate reduced + H + 3 Oxooctadecanoyl acp -> 3R 3 Hydroxyoctadecanoyl acyl carrier protein + Nicotinamide adenine dinucleotide phosphate in the cytosol. 3R 3 Hydroxyoctadecanoyl acyl carrier proteinNADP oxidoreductase, encoded by stu0387.
- 3R 3 Hydroxyoctadecanoyl acyl carrier protein -> H2O + trans Octadec 2 enoyl acyl carrier protein in the cytosol. 3R 3 Hydroxyoctadecanoyl acyl carrier protein hydro lyase, encoded by stu0390.
- H + Nicotinamide adenine dinucleotide reduced + trans Octadec 2 enoyl acyl carrier protein -> Octadecanoyl acyl carrier protein + Nicotinamide adenine dinucleotide in the cytosol. Octadecanoyl acyl carrier proteinmalonyl CoA C acyltransferase, no gene assigned.
- trans Octadec 2 enoyl acyl carrier protein <-> cis Octadec 2 enoyl acyl carrier protein in the cytosol. Fatty acid enoyl isomerase FabM reaction 181, no gene assigned.
- cis Octadec 2 enoyl acyl carrier protein + S Adenosyl L methionine -> cyclopropanoyl octadecanoyl acyl carrier protein + S Adenosyl L homocysteine + H in the cytosol. cyclopropane fatty acid synthase n180, encoded by stu0128.
- trans Hexadec 2 enoyl acyl carrier protein <-> cis Hexadec 2 enoyl acyl carrier protein in the cytosol. Fatty acid enoyl isomerase FabM reaction, no gene assigned.
- Decanoyl acyl carrier protein + Malonyl acyl carrier protein + H -> Acyl carrier Protein + CO2 + 3 Oxododecanoyl acyl carrier protein in the cytosol. Decanoyl acyl carrier proteinmalonyl acyl carrier protein C acyltransferase, encoded by stu0388.
- Nicotinamide adenine dinucleotide phosphate reduced + H + 3 Oxododecanoyl acyl carrier protein -> Nicotinamide adenine dinucleotide phosphate + R 3 Hydroxydodecanoyl acyl carrier protein in the cytosol. 3R 3 Hydroxydodecanoyl acyl carrier proteinNADP oxidoreductase, encoded by stu0387.
- R 3 Hydroxydodecanoyl acyl carrier protein -> H2O + trans Dodec 2 enoyl acyl carrier protein in the cytosol. 3R 3 Hydroxybutanoyl acyl carrier protein hydro lyase, encoded by stu0390.
- H + trans Dodec 2 enoyl acyl carrier protein + Nicotinamide adenine dinucleotide reduced -> Nicotinamide adenine dinucleotide + Dodecanoyl acyl carrier protein in the cytosol. Dodecanoyl acyl carrier protein malonyl CoA C acyltransferase, no gene assigned.
- Dodecanoyl acyl carrier protein + Malonyl acyl carrier protein + H -> Acyl carrier Protein + 3 Oxotetradecanoyl acyl carrier protein + CO2 in the cytosol. Dodecanoyl acyl carrier proteinmalonyl acyl carrier protein C acyltransferase, encoded by stu0388.
- Nicotinamide adenine dinucleotide phosphate reduced + H + 3 Oxotetradecanoyl acyl carrier protein -> Nicotinamide adenine dinucleotide phosphate + 3R 3 Hydroxytetradecanoyl acyl carrier protein in the cytosol. 3R 3 Hydroxytetradecanoyl acyl carrier proteinNADP oxidoreductase, encoded by stu0387.
- 3R 3 Hydroxytetradecanoyl acyl carrier protein -> H2O + trans Tetradec 2 enoyl acyl carrier protein in the cytosol. 3R 3 Hydroxypalmitoyl acyl carrier protein hydro lyase, encoded by stu0390.
- H + trans Tetradec 2 enoyl acyl carrier protein + Nicotinamide adenine dinucleotide reduced -> Tetradecanoyl acyl carrier protein + Nicotinamide adenine dinucleotide in the cytosol. Tetradecanoyl acyl carrier proteinmalonyl CoA C acyltransferase, no gene assigned.
- trans Tetradec 2 enoyl acyl carrier protein <-> cis Tetradec 2 enoyl acyl carrier protein in the cytosol. Fatty acid enoyl isomerase FabM reaction, no gene assigned.
- Acetyl CoA + Malonyl acyl carrier protein + H -> CO2 + Acetoacetyl acyl carrier protein + Coenzyme A in the cytosol. beta ketoacyl ACP synthase III, encoded by stu0382.
- Acetoacetyl acyl carrier protein + Nicotinamide adenine dinucleotide phosphate reduced + H -> Nicotinamide adenine dinucleotide phosphate + 3R 3 Hydroxybutanoyl acyl carrier protein in the cytosol. 3R 3 Hydroxybutanoyl acyl carrier proteinNADP oxidoreductase, encoded by stu0387.
- 3R 3 Hydroxybutanoyl acyl carrier protein -> H2O + But 2 enoyl acyl carrier protein in the cytosol. 3R 3 Hydroxybutanoyl acyl carrier protein hydro lyase, encoded by stu0390.
- H + Nicotinamide adenine dinucleotide reduced + But 2 enoyl acyl carrier protein -> Butyryl acyl carrier protein + Nicotinamide adenine dinucleotide in the cytosol. Butyryl acyl carrier proteinmalonyl CoA C acyltransferase, no gene assigned.
- Butyryl acyl carrier protein + Malonyl acyl carrier protein + H -> Acyl carrier Protein + CO2 + 3 Oxohexanoyl acyl carrier protein in the cytosol. Butyryl acyl carrier proteinmalonyl acyl carrier proteinC acyltransferase decarboxylating, encoded by stu0388.
- Nicotinamide adenine dinucleotide phosphate reduced + H + 3 Oxohexanoyl acyl carrier protein -> Nicotinamide adenine dinucleotide phosphate + R 3 Hydroxyhexanoyl acp in the cytosol. 3R 3 Hydroxyhexanoyl acyl carrier proteinNADP oxidoreductase, encoded by stu0387.
- R 3 Hydroxyhexanoyl acp -> trans Hex 2 enoyl acp + H2O in the cytosol. 3R 3 Hydroxybutanoyl acyl carrier protein hydro lyase, encoded by stu0390.
- trans Hex 2 enoyl acp + H + Nicotinamide adenine dinucleotide reduced -> Hexanoyl acyl carrier protein + Nicotinamide adenine dinucleotide in the cytosol. Hexanoyl acyl carrier proteinmalonyl CoA C acyltransferase, no gene assigned.
- Hexanoyl acyl carrier protein + Malonyl acyl carrier protein + H -> CO2 + Acyl carrier Protein + 3 Oxooctanoyl acyl carrier protein in the cytosol. Hexanoyl acyl carrier proteinmalonyl acyl carrier protein C acyltransferase, encoded by stu0388.
- 3 Oxooctanoyl acyl carrier protein + H + Nicotinamide adenine dinucleotide phosphate reduced -> R 3 Hydroxyoctanoyl acyl carrier protein + Nicotinamide adenine dinucleotide phosphate in the cytosol. 3R 3 Hydroxyoctanoyl acyl carrier proteinNADP oxidoreductase, encoded by stu0387.
- R 3 Hydroxyoctanoyl acyl carrier protein -> H2O + trans Oct 2 enoyl acp in the cytosol. 3R 3 Hydroxybutanoyl acyl carrier protein hydro lyase, encoded by stu0390.
- H + trans Oct 2 enoyl acp + Nicotinamide adenine dinucleotide reduced -> Nicotinamide adenine dinucleotide + Octanoyl acyl carrier protein in the cytosol. Octanoyl acyl carrier proteinmalonyl CoA C acyltransferase, no gene assigned.
- Malonyl acyl carrier protein + Octanoyl acyl carrier protein + H -> Acyl carrier Protein + 3 Oxodecanoyl acyl carrier protein + CO2 in the cytosol. Octanoyl acyl carrier proteinmalonyl acyl carrier protein C acyltransferase decarboxylating, encoded by stu0388.
- Nicotinamide adenine dinucleotide phosphate reduced + H + 3 Oxodecanoyl acyl carrier protein -> 3R 3 Hydroxydecanoyl acyl carrier protein + Nicotinamide adenine dinucleotide phosphate in the cytosol. 3R 3 Hydroxydecanoyl acyl carrier proteinNADP oxidoreductase, encoded by stu0387.
- 3R 3 Hydroxydecanoyl acyl carrier protein -> H2O + trans Dec 2 enoyl acyl carrier protein in the cytosol. 3R 3 Hydroxybutanoyl acyl carrier protein hydro lyase, encoded by stu0390.
- H + trans Dec 2 enoyl acyl carrier protein + Nicotinamide adenine dinucleotide reduced -> Nicotinamide adenine dinucleotide + Decanoyl acyl carrier protein in the cytosol. Decanoyl acyl carrier proteinmalonyl CoA C acyltransferase, no gene assigned.
- H2O + Nicotinamide <-> Nicotinate + Ammonium in the cytosol. nicotinamidase reversible, encoded by stu1634.
- L Glutamyl tRNA Glu + L Glutamine + H2O + ATP <-> L Glutamate + ADP + Phosphate + L Glutaminyl tRNA Gln + H in the cytosol. glutamyl tRNA Gln L glutamine amido ligase ADP forming, encoded by stu1626 and stu1627 and stu1625.
- 0.006 L Cysteinyl tRNA Cys + 0.054 L Aspartyl tRNA Asp + 0.128 L Prolyl tRNA Pro + 0.047 L Tryptophanyl tRNA Trp + 0.036 L Isoleucyl tRNA Ile + 0.306 ATP + 0.058 L Seryl tRNA Ser + 2 GTP + 0.044 L Threonyl tRNA Thr + 2.306 H2O + 0.093 L Glutaminyl tRNA Gln + 0.082 L Alanyl tRNA Ala + 0.031 L Phenylalanyl tRNA Phe + 0.025 L Glutamyl tRNA Glu + 0.023 L Arginyl tRNA Arg + 0.052 L Valyl tRNA Val + 0.072 L Leucyl tRNA Leu + 0.015 L Methionyl tRNA Met + 0.032 L Tyrosyl tRNA Tyr + 0.017 L Histidyl tRNA His + 0.054 Glycyl tRNA Gly + 0.08 L Asparaginyl tRNA Asn + 0.051 L Lysine tRNA Lys -> 0.006 tRNA Cys + 0.023 tRNA Arg + 0.128 tRNA Pro + 0.047 tRNA Trp + 0.051 tRNA Lys + 0.044 tRNA Thr + 0.001 protein for S thermophilus CNRZ1066 + 0.017 tRNA His + 0.08 tRNA Asn + 0.031 tRNA Phe + 2.306 H + 0.082 tRNA Ala + 2 GDP + 0.052 tRNA Val + 0.306 ADP + 0.032 tRNA Tyr + 0.118 tRNA Glu + 0.015 tRNA Met + 2.306 Phosphate + 0.054 tRNA Gly + 0.058 tRNA Ser + 0.054 tRNA Asp + 0.072 tRNA Leu + 0.036 tRNA Ile in the cytosol. protein synthesis for thermophilus CNRZ1066, no gene assigned.
- 2 Oxoglutarate + L Phenylalanine <-> L Glutamate + Phenylpyruvate in the cytosol. aspartate transaminase, encoded by stu0817 or stu0026.
- 2 Oxoglutarate + L Tyrosine <-> L Glutamate + 3 4 Hydroxyphenyl pyruvate in the cytosol. aspartate transaminase, encoded by stu0817 or stu0026.
- 2 Oxoglutarate + L Aspartate <-> L Glutamate + Oxaloacetate in the cytosol. aspartate transaminase, encoded by stu0817.
- 2 Oxoglutarate + L Tryptophan <-> L Glutamate + Indolepyruvate in the cytosol. aromatic amino acid transaminase Trp aKG, encoded by stu0026.
- 0.305 dTTP + 0.195 dGTP + 1.37 H2O + 0.195 dCTP + 1.37 ATP + 0.305 dATP -> 0.001 DNA of S thermophilus + 1.37 ADP + Diphosphate + 1.37 Phosphate + 1.37 H in the cytosol. DNA synthesis STU specific, no gene assigned.
- Acetyl CoA + H2O + 2 3 4 5 Tetrahydrodipicolinate <-> Coenzyme A + N Acetyl L 2 amino 6 oxopimelate in the cytosol. apolipoprotein N acyl transferase, encoded by stu1839.
- R Mevalonate + ATP -> ADP + H + R 5 Phosphomevalonate in the cytosol. mevalonate kinase, encoded by stu0559.
- D Fructose + ATP -> ADP + H + D Fructose 6 phosphate in the cytosol. fructokinase, encoded by stu1733.
- GTP -> Diphosphate + Precursor Z in molybdenum cofactor biosynthesis in the cytosol. precursor Z synthase, encoded by stu0920.
- L Glutamine + Chorismate -> L Glutamate + Pyruvate + Anthranilate + H in the cytosol. anthranilate synthase, encoded by stu1592 and stu1593.
- H2O + L Alanine + Nicotinamide adenine dinucleotide <-> Pyruvate + Ammonium + H + Nicotinamide adenine dinucleotide reduced in the cytosol. alanine dehydrogenase, encoded by stu0556.
- Pyruvate + Phosphate + H + O2 -> Acetyl phosphate + CO2 + Hydrogen peroxide in the cytosol. pyruvate oxidase, encoded by stu1873 or stu1872.
- H2O + Acetyl phosphate -> Acetate + H + Phosphate in the cytosol. acylphosphatase, encoded by stu0246.
- O Acetyl L homoserine + Hydrogen sulfide <-> Acetate + H + L Homocysteine in the cytosol. O Acetyl L homoserine acetate lyase adding methanethiol, encoded by stu0987.
- H2O + Sucrose 6 phosphate -> Phosphate + Sucrose in the cytosol. sucrose 6 phosphate hydrolase, encoded by stu1735.
- Nicotinate D ribonucleotide + H + ATP -> Diphosphate + Deamino NAD in the cytosol. nicotinate nucleotide adenylyltransferase, encoded by stu1619.
- H2O + 6 Phospho beta D glucosyl 1 4 D glucose -> D Glucose 6 phosphate + D Glucose in the cytosol. 6 phospho beta glucosidase, encoded by stu1631.
- 2 Acetyl CoA -> Acetoacetyl CoA + Coenzyme A in the cytosol. acetyl CoA C acetyltransferase, no gene assigned.
- Acetyl CoA + L Homoserine <-> O Acetyl L homoserine + Coenzyme A in the cytosol. Acetyl CoAL homoserine O acetyltransferase, encoded by stu1222.
- O Acetyl L homoserine + L Cysteine -> Acetate + H + L Cystathionine in the cytosol. O acetylhomoserine lysase L cysteine, encoded by stu0352.
- D Erythrose 4 phosphate + H2O + Phosphoenolpyruvate -> 2 Dehydro 3 deoxy D arabino heptonate 7 phosphate + Phosphate in the cytosol. 3 deoxy D arabino heptulosonate 7 phosphate synthetase, encoded by stu1729 or stu1728 or stu0641.
- O2 + S Dihydroorotate <-> Orotate + Hydrogen peroxide in the cytosol. dihydoorotic acid dehydrogenase, encoded by (stu0955 and stu0954) or stu1207.
- Ammonium + UTP + ATP -> Phosphate + CTP + ADP + 2 H in the cytosol. CTP synthase NH3, no gene assigned.
- 0.32 GTP + 0.22 UTP + 0.2 CTP + 0.4 H2O + 0.66 ATP -> 0.01 RNA biosynthesis lactis + 0.4 Phosphate + 0.4 ADP + Diphosphate + 0.4 H in the cytosol. RNA synthesis lactis specific, no gene assigned.
- 1 Pyrroline 5 carboxylate + 2 H + Nicotinamide adenine dinucleotide phosphate reduced <-> L Proline + Nicotinamide adenine dinucleotide phosphate in the cytosol. pyrroline 5 carboxylate reductase, encoded by stu1852.
- Fumarate + H + Nicotinamide adenine dinucleotide reduced <-> Nicotinamide adenine dinucleotide + Succinate in the cytosol. fumarate reductase NADH, no gene assigned.
- 0.001 peptides from casein + H2O -> 0.110536 L Valine + 0.137523 L Aspartate + 0.00227831 L Cysteine + 0.0414598 L Serine + 0.0646784 L Histidine + 0.0751011 L Leucine + 0.0563104 L Tyrosine + 0.132295 L Glutamate + 0.0109838 L Arginine + 0.0763612 L Alanine + 0.0309081 L Phenylalanine + 0.0150459 L Proline + 0.0273245 L Lysine + 0.017731 L Tryptophan + 0.0206099 L Isoleucine + 0.107085 Glycine + 0.0737678 L Methionine in the cytosol. casein derived peptidolysis, no gene assigned.
- MPT synthase small subunit MoaD + L Cysteine + H2O + ATP -> MPT synthase sulfurylated small subunit MoaD SH + Diphosphate + L Serine + AMP in the cytosol. MoaDcysteine sulfur transferase, encoded by (stu1461 and stu0545) or (stu0545 and (stu0953 or (stu0412 and stu0411))).
- L Serine + 5 6 7 8 Tetrahydrofolate <-> H2O + 5 10 Methylenetetrahydrofolate + Glycine in the cytosol. glycine hydroxymethyltransferase, encoded by stu0755.
- L Histidine -> Urocanate + Ammonium in the cytosol. histidase, encoded by stu1313.
- D Fructose 1 phosphate + ATP -> ADP + H + D Fructose 1 6 bisphosphate in the cytosol. fructose 1 phosphate kinase, encoded by stu0400.
- Undecaprenol + ATP -> ADP + H + Undecaprenyl phosphate in the cytosol. undecaprenol kinase, encoded by stu0160.
- teichoic acid containing ribitol P + 25 UDPglucose -> 25 UDP + ribitol teichoic acid n25 with glucose substitutions + 25 H in the cytosol. Glucose ribitol teichoic acid ligase, encoded by stu1250.
- Thymidine + GTP -> H + dTMP + GDP in the cytosol. thymidine kinase GTPThymidine, encoded by stu0751.
- H2O + 2 H + Urea -> CO2 + 2 Ammonium in the cytosol. urease, encoded by stu0287 and stu0286 and stu0285 and stu0284 and stu0283 and stu0282 and stu0281.
- H2O + H + N6 Acetyl LL 2 6 diaminoheptanedioate -> Acetate + LL 2 6 Diaminoheptanedioate in the cytosol. acetyl diaminopimelate deacetylase, encoded by stu1838.
- 0.001 average milk derived peptide + H2O -> 0.055 L Valine + 0.076 L Aspartate + 0.014 L Cysteine + 0.058 L Serine + 0.024 L Histidine + 0.09 L Leucine + 0.046 L Tyrosine + 0.224 L Glutamate + 0.031 L Arginine + 0.032 L Alanine + 0.054 L Phenylalanine + 0.088 L Proline + 0.043 L Threonine + 0.076 L Lysine + 0.008 L Tryptophan + 0.041 L Isoleucine + 0.017 Glycine + 0.023 L Methionine in the cytosol. milk derived peptidolysis, no gene assigned.
- Undecaprenyl diphospho N acetylmuramoyl N acetylglucosamine L alanyl D glutamyl L lysyl D alanyl D alanine -> peptidoglycan + Undecaprenyl diphosphate in the cytosol. peptidoglycan glycosyltransferase, encoded by stu1869 or stu0230 or stu0080 or ((stu0496 or stu0117 or stu0869) and stu0212 and stu0613 and (stu1155 or stu0596) and stu0230) or (stu1155 or stu0596) or ((stu0496 or stu0117 or stu0869) and stu1701 and stu0212 and stu0230 and (stu1155 or stu0596)).
- O2 + 2 H + 2 Nicotinamide adenine dinucleotide reduced -> 2 H2O + 2 Nicotinamide adenine dinucleotide in the cytosol. NADH oxidase H2O forming, encoded by stu1281.